Cardiolipin Biosynthesis CL(18:0/22:5(4Z,7Z,10Z,13Z,16Z)/18:2(9Z,12Z)/20:5(5Z,8Z,11Z,14Z,17Z)) (SMP0213379)

Organism: Homo sapiens
Category: Metabolite Pathway / Metabolic

Description:
Cardiolipin (CL) is an important component of the inner mitochondrial membrane where it constitutes about 20% of the total lipid composition. It is essential for the optimal function of numerous enzymes that are involved in mitochondrial energy metabolism (Wikipedia). Cardiolipin biosynthesis occurs mainly in the mitochondria, but there also exists an alternative synthesis route for CDP-diacylglycerol that takes place in the endoplasmic reticulum. This second route may supplement this pathway. All membrane-localized enzymes are coloured dark green in the image. First, dihydroxyacetone phosphate (or glycerone phosphate) from glycolysis is used by the cytosolic enzyme glycerol-3-phosphate dehydrogenase [NAD(+)] to synthesize sn-glycerol 3-phosphate. Second, the mitochondrial outer membrane enzyme glycerol-3-phosphate acyltransferase esterifies an acyl-group to the sn-1 position of sn-glycerol 3-phosphate to form 1-acyl-sn-glycerol 3-phosphate (lysophosphatidic acid or LPA). Third, the enzyme 1-acyl-sn-glycerol-3-phosphate acyltransferase converts LPA into phosphatidic acid (PA or 1,2-diacyl-sn-glycerol 3-phosphate) by esterifying an acyl-group to the sn-2 position of the glycerol backbone. PA is then transferred to the inner mitochondrial membrane to continue cardiolipin synthesis. Fourth, magnesium-dependent phosphatidate cytidylyltransferase catalyzes the conversion of PA into CDP-diacylglycerol. Fifth, CDP-diacylglycerol--glycerol-3-phosphate 3-phosphatidyltransferase synthesizes phosphatidylglycerophosphate (PGP). Sixth, phosphatidylglycerophosphatase and protein-tyrosine phosphatase dephosphorylates PGP to form phosphatidylglycerol (PG). Last, cardiolipin synthase catalyzes the synthesis of cardiolipin by transferring a phosphatidyl group from a second CDP-diacylglycerol to PG. It requires a divalent metal cation cofactor.

Reactions among these elements:
1. Dihydroxyacetone phosphate + NADH => Glycerol 3-phosphate + NAD; enzyme: Glycerol-3-phosphate dehydrogenase [NAD(+)], cytoplasmic (GPD1)
2. LysoPA(18:0/0:0) + Osbondoyl-CoA => PA(18:0/22:5(4Z,7Z,10Z,13Z,16Z)) + Coenzyme A; enzyme: 1-Acyl-sn-glycerol-3-phosphate acyltransferase epsilon (AGPAT5)
3. Cytidine triphosphate + PA(18:0/22:5(4Z,7Z,10Z,13Z,16Z)) => Pyrophosphate + CDP-DG(18:0/22:5(4Z,7Z,10Z,13Z,16Z)); enzyme: Phosphatidate cytidylyltransferase 2 (CDS2)
4. CDP-DG(18:0/22:5(4Z,7Z,10Z,13Z,16Z)) + Glycerol 3-phosphate => PGP(18:0/22:5(4Z,7Z,10Z,13Z,16Z)) + Cytidine monophosphate; enzyme: CDP-diacylglycerol--glycerol-3-phosphate 3-phosphatidyltransferase, mitochondrial (PGS1)

Proteins:
Glycerol-3-phosphate dehydrogenase [NAD(+)], cytoplasmic (GPD1, P21695); 1-Acyl-sn-glycerol-3-phosphate acyltransferase epsilon (AGPAT5, Q9NUQ2); Phosphatidate cytidylyltransferase 2 (CDS2, O95674); CDP-diacylglycerol--glycerol-3-phosphate 3-phosphatidyltransferase, mitochondrial (PGS1, Q32NB8); Phosphatidylglycerophosphatase and protein-tyrosine phosphatase 1 (PTPMT1, Q8WUK0); Cardiolipin synthase (CRLS1, Q9UJA2); Glycerol-3-phosphate acyltransferase

Genes in the diagram:
GPAM

Metabolites:
CDP-DG(18:0/22:5(4Z,7Z,10Z,13Z,16Z)); CDP-DG(18:2(9Z,12Z)/20:5(5Z,8Z,11Z,14Z,17Z)); Coenzyme A; Cytidine monophosphate; Cytidine triphosphate; Dihydroxyacetone phosphate; Glycerol 3-phosphate; Heptadecanoyl-CoA; Hydrogen Ion; LysoPA(18:0/0:0); NAD; NADH; Osbondoyl-CoA; PA(18:0/22:5(4Z,7Z,10Z,13Z,16Z)); PG(16:0/16:0); PGP(18:0/22:5(4Z,7Z,10Z,13Z,16Z)); Phosphate; Pyrophosphate; Water

References:
PMID 16678169, PMID 21173190, PMID 22409430, PMID 18238778, PMID 24549054, PMID 7772607, PMID 14702039, PMID 17974005